Cardiolipin Biosynthesis CL(18:1(11Z)/18:3(6Z,9Z,12Z)/20:0/20:0) (SMP0085147, PW086165)

Organism: Caenorhabditis elegans
Category: Metabolic

Summary
Cardiolipin (CL) is an important component of the inner mitochondrial membrane where it constitutes about 20% of the total lipid composition. It is essential for the optimal function of numerous enzymes that are involved in mitochondrial energy metabolism (Wikipedia). Cardiolipin biosynthesis occurs mainly in the mitochondria, but there also exists an alternative synthesis route for CDP-diacylglycerol that takes place in the endoplasmic reticulum. This second route may supplement this pathway. All membrane-localized enzymes are coloured dark green in the image. First, dihydroxyacetone phosphate (or glycerone phosphate) from glycolysis is used by the cytosolic enzyme glycerol-3-phosphate dehydrogenase [NAD(+)] to synthesize sn-glycerol 3-phosphate. Second, the mitochondrial outer membrane enzyme glycerol-3-phosphate acyltransferase esterifies an acyl-group to the sn-1 position of sn-glycerol 3-phosphate to form 1-acyl-sn-glycerol 3-phosphate (lysophosphatidic acid or LPA). Third, the enzyme 1-acyl-sn-glycerol-3-phosphate acyltransferase converts LPA into phosphatidic acid (PA or 1,2-diacyl-sn-glycerol 3-phosphate) by esterifying an acyl-group to the sn-2 position of the glycerol backbone. PA is then transferred to the inner mitochondrial membrane to continue cardiolipin synthesis. Fourth, magnesium-dependent phosphatidate cytidylyltransferase catalyzes the conversion of PA into CDP-diacylglycerol. Fifth, CDP-diacylglycerol--glycerol-3-phosphate 3-phosphatidyltransferase synthesizes phosphatidylglycerophosphate (PGP). Sixth, phosphatidylglycerophosphatase and protein-tyrosine phosphatase dephosphorylates PGP to form phosphatidylglycerol (PG). Last, cardiolipin synthase catalyzes the synthesis of cardiolipin by transferring a phosphatidyl group from a second CDP-diacylglycerol to PG.

Proteins
Probable glycerol-3-phosphate dehydrogenase 2 (gpdh-2, P34517); Probable cardiolipin synthase (CMP-forming) (crls-1, O01916); Uncharacterized protein (F13D11.3, Q19388); CDP-diacylglycerol--glycerol-3-phosphate 3-phosphatidyltransferase (pgs-1, Q9BL79); Phosphatidate cytidylyltransferase (cdgs-1, P53439); Putative 1-acyl-sn-glycerol-3-phosphate acyltransferase acl-1 (acl-1, Q93841); Probable glycerol-3-phosphate acyltransferase, mitochondrial (acl-6, Q22949)

Metabolites
CDP-DG(18:1(11Z)/18:3(6Z,9Z,12Z)); CDP-DG(20:0/20:0); CL(18:1(11Z)/18:3(6Z,9Z,12Z)/20:0/20:0); Coenzyme A; Cytidine monophosphate; Cytidine triphosphate; Dihydroxyacetone phosphate; Glycerol 3-phosphate; Hydrogen Ion; LPA(18:1(11Z)/0:0); NAD; NADH; PA(18:1(11Z)/18:3(6Z,9Z,12Z)); PG(18:1(11Z)/18:3(6Z,9Z,12Z)); PGP(18:1(11Z)/18:3(6Z,9Z,12Z)); Phosphate; Pyrophosphate; Water; cis-Vaccenoyl-CoA; gamma-Linolenoyl-CoA

Steps
1. NADH + Dihydroxyacetone phosphate + Hydrogen Ion => NAD + Glycerol 3-phosphate; enzyme: Glycerol-3-phosphate dehydrogenase [NAD(+)], cytoplasmic (gpdh-2)
2. Glycerol 3-phosphate + cis-Vaccenoyl-CoA => Coenzyme A + LPA(18:1(11Z)/0:0); enzyme: Probable glycerol-3-phosphate acyltransferase, mitochondrial (acl-6)
3. gamma-Linolenoyl-CoA + LPA(18:1(11Z)/0:0) => Coenzyme A + PA(18:1(11Z)/18:3(6Z,9Z,12Z)); enzyme: Putative 1-acyl-sn-glycerol-3-phosphate acyltransferase acl-1 (acl-1)
4. Transport: PA(18:1(11Z)/18:3(6Z,9Z,12Z)) [Mitochondrial Outer Membrane] => PA(18:1(11Z)/18:3(6Z,9Z,12Z)) [Mitochondrial Inner Membrane]
5. PA(18:1(11Z)/18:3(6Z,9Z,12Z)) + Cytidine triphosphate => Pyrophosphate + CDP-DG(18:1(11Z)/18:3(6Z,9Z,12Z)); enzyme: Phosphatidate cytidylyltransferase (cdgs-1); EC 2.7.7.41
6. CDP-DG(18:1(11Z)/18:3(6Z,9Z,12Z)) + Glycerol 3-phosphate => PGP(18:1(11Z)/18:3(6Z,9Z,12Z)) + Cytidine monophosphate; enzyme: CDP-diacylglycerol--glycerol-3-phosphate 3-phosphatidyltransferase (pgs-1); EC 2.7.8.5
7. PGP(18:1(11Z)/18:3(6Z,9Z,12Z)) + Water => PG(18:1(11Z)/18:3(6Z,9Z,12Z)) + Phosphate; enzyme: Uncharacterized protein (F13D11.3)
8. CDP-DG(20:0/20:0) + PG(18:1(11Z)/18:3(6Z,9Z,12Z)) => Cytidine monophosphate + CL(18:1(11Z)/18:3(6Z,9Z,12Z)/20:0/20:0); enzyme: Probable cardiolipin synthase (CMP-forming) (crls-1)

Linked pathways
Glycolysis via Dihydroxyacetone phosphate